C_beijerinckii_13821 (DriesClose/Validation-PaRMMoSaHN): bile acid 7beta-dehydroxylation
Organism: an organism or community that the file does not name
10 reactions and 6 genes.

- NAD + Lithocholate <=> H+ + NADH + 3-Oxo-5beta-cholanate in the cytosol. 3alpha-Hydroxy-5beta-cholanate:NAD+ oxidoreductase (EC 1.1.1.52), encoded by EGBHEG_18890.
- NAD + Cholate <=> H+ + NADH + (5beta,7alpha,12alpha)-7,12-dihydroxy-3-oxocholan-24-oate in the cytosol. 3,7,12-trioxo-5beta-cholanate dehydrogenase (EC 1.1.1.52), encoded by EGBHEG_18890.
- NAD + Choloyl-CoA <=> 2 H+ + NADH + 3-dehydrocholoyl-CoA in the cytosol. BAIAEUBSP-RXN (EC 1.1.1.395), encoded by EGBHEG_18890.
- H+ + NADH + 12alpha-Hydroxy-3-oxochola-4,6-dienoate => NAD + 12-alpha-hydroxy-3 oxochol-4-enoate in the cytosol. 3-dehydro-bile acid Δ4,6-reductase (EC 1.3.1.116), encoded by EGBHEG_00910 or EGBHEG_04930 or EGBHEG_12350.
- H+ + NADH + 12-alpha-hydroxy-3 oxochol-4-enoate => NAD + (5beta,12alpha)-12-hydroxy-3-oxocholan-24-oate in the cytosol. rxn43871_c0 (EC 1.3.1.114), encoded by EGBHEG_03940 or EGBHEG_11755.
- NAD + Deoxycholate <=> H+ + NADH + (5beta,12alpha)-12-hydroxy-3-oxocholan-24-oate in the cytosol. 3alpha-hydroxycholanate dehydrogenase (NAD+) utilizing DCA (EC 1.1.1.52), encoded by EGBHEG_18890.
- NAD + Chenodeoxycholoyl-CoA <=> 2 H+ + NADH + 3-dehydrochenodeoxycholoyl-CoA in the cytosol. 3-hydroxy bile acid-CoA-ester 3-dehydrogenase (EC 1.1.1.395), encoded by EGBHEG_18890.
- NAD [cytosol] + Cholate [extracellular space] <=> H+ [cytosol] + NADH [cytosol] + (5beta,7alpha,12alpha)-7,12-dihydroxy-3-oxocholan-24-oate [extracellular space]. 3-alpha hydroxysteroid dehydrogenase, NAD+ dependent (EC 1.1.1.52), encoded by EGBHEG_18890.
- H+ + NADH + 3-oxochol-4,6-dienoate-c0 => NAD + 3-oxochol-4-en-24-oate-c0 in the cytosol. 3-dehydro-bile acid Δ4,6-reductase (EC 1.3.1.116), encoded by EGBHEG_00910 or EGBHEG_04930 or EGBHEG_12350.
- H+ + NADH + 3-oxochol-4-en-24-oate-c0 => NAD + 3-Oxo-5beta-cholanate in the cytosol. 3-dehydro-bile acid Δ4,6-reductase (EC 1.3.1.114), encoded by EGBHEG_03940 or EGBHEG_11755.

Genes: EGBHEG_18890, EGBHEG_00910, EGBHEG_04930, EGBHEG_12350, EGBHEG_03940, EGBHEG_11755